Path2Models BMID000000140793: Bisphenol degradation
Organism: Methylibium petroleiphilum (strain PM1)
5 reactions and 2 genes.
The model assigns no subsystems; reactions are grouped by the KEGG pathway of their KEGG reaction, so a group may be only a fragment of its pathway. Arrows are two-way because the pipeline did not curate directions.

reaction | equation | compartment | EC | gene rule | PMID
MNXR16959_i: R06878 | 3,3'-dibromobisphenol A ⇌ 3-monobromobisphenol A + bromide | intracellular | 1.97.1.- | Mpe_A1692 | -
MNXR16960_i: R06879 | bisphenol A + bromide ⇌ 3-monobromobisphenol A | intracellular | 1.97.1.- | Mpe_A1692 | -
MNXR60310_i: R06877 | 3,3'-dibromobisphenol A + bromide ⇌ Tribromobisphenol A | intracellular | 1.97.1.- | Mpe_A1692 | -
MNXR60309_i: R06876 | bromide + Tribromobisphenol A ⇌ Tetrabromobisphenol A | intracellular | 1.97.1.- | Mpe_A1692 | -
MNXR16972_i: R06891 | H(+) + NADH(2-) + 4'-hydroxyacetophenone ⇌ 4-(1-hydroxyethyl)phenol + NAD(+) | intracellular | 1.1.1.- | Mpe_A1798 | -

Genes: Mpe_A1692, Mpe_A1798